# Metabolic pathways - Fictibacillus arsenicus (part 2 of 8)
KEGG pathway far01100
Organism: Fictibacillus arsenicus (Prokaryotes > Bacteria > Bacilli > Fictibacillus)
Genes are placed on KEGG's reference pathway by orthology. The organism may not use every step.

[De novo purine biosynthesis, PRPP + glutamine => IMP (module M00048, complete in this genome)]
Step 9: 1-(5'-Phosphoribosyl)-5-amino-4-(N-succinocarboxamide)-imidazole <=> 1-(5'-Phosphoribosyl)-5-amino-4-imidazolecarboxamide. 1-(5'-Phosphoribosyl)-5-amino-4-(N-succinocarboxamide)-imidazole <=> Fumarate + 1-(5'-Phosphoribosyl)-5-amino-4-imidazolecarboxamide (R04559, EC 4.3.2.2). Catalysed by adenylosuccinate lyase: ABE41_001335.
Step 10: 1-(5'-Phosphoribosyl)-5-amino-4-imidazolecarboxamide <=> 1-(5'-Phosphoribosyl)-5-formamido-4-imidazolecarboxamide. 10-Formyltetrahydrofolate + 1-(5'-Phosphoribosyl)-5-amino-4-imidazolecarboxamide <=> Tetrahydrofolate + 1-(5'-Phosphoribosyl)-5-formamido-4-imidazolecarboxamide (R04560, EC 2.1.2.3). Catalysed by phosphoribosylaminoimidazolecarboxamide formyltransferase / IMP cyclohydrolase: ABE41_001375.
Step 11: 1-(5'-Phosphoribosyl)-5-formamido-4-imidazolecarboxamide <=> IMP. IMP + H2O <=> 1-(5'-Phosphoribosyl)-5-formamido-4-imidazolecarboxamide (R01127, EC 3.5.4.10). Catalysed by phosphoribosylaminoimidazolecarboxamide formyltransferase / IMP cyclohydrolase: ABE41_001375.

[Methionine salvage pathway (module M00034, complete in this genome)]
Step 1: L-Methionine <=> S-Adenosyl-L-methionine. Orthophosphate + Diphosphate + S-Adenosyl-L-methionine <=> ATP + L-Methionine + H2O (R00177, EC 2.5.1.6). Catalysed by S-adenosylmethionine synthetase: ABE41_014865.
Step 2: S-Adenosyl-L-methionine <=> S-Adenosylmethioninamine. S-Adenosyl-L-methionine + H+ <=> S-Adenosylmethioninamine + CO2 (R00178, EC 4.1.1.50). Catalysed by S-adenosylmethionine decarboxylase: ABE41_006920, ABE41_011235, ABE41_014250.
Step 3: S-Adenosylmethioninamine <=> 5'-Methylthioadenosine. S-Adenosylmethioninamine + Putrescine <=> 5'-Methylthioadenosine + Spermidine (R01920, EC 2.5.1.16). Catalysed by spermidine synthase: ABE41_001745, ABE41_006925, ABE41_019505.
Step 4: 5'-Methylthioadenosine <=> 5-Methylthio-D-ribose. 5'-Methylthioadenosine + H2O <=> Adenine + 5-Methylthio-D-ribose (R01401, EC 3.2.2.9). Catalysed by adenosylhomocysteine nucleosidase: ABE41_005470, ABE41_013460, ABE41_014560.
Step 5: 5-Methylthio-D-ribose <=> S-Methyl-5-thio-D-ribose 1-phosphate. ATP + 5-Methylthio-D-ribose <=> ADP + S-Methyl-5-thio-D-ribose 1-phosphate (R04143, EC 2.7.1.100). Catalysed by 5-methylthioribose kinase: ABE41_008275.
* Alternative to steps 4-5: 5'-Methylthioadenosine <=> S-Methyl-5-thio-D-ribose 1-phosphate. 5'-Methylthioadenosine + Orthophosphate <=> Adenine + S-Methyl-5-thio-D-ribose 1-phosphate (R01402, EC 2.4.2.28). Catalysed by purine-nucleoside/S-methyl-5'-thioadenosine phosphorylase / adenosine deaminase: ABE41_009305.
Step 6: S-Methyl-5-thio-D-ribose 1-phosphate <=> S-Methyl-5-thio-D-ribulose 1-phosphate (R04420, EC 5.3.1.23). Catalysed by methylthioribose-1-phosphate isomerase: mtnA (ABE41_008270).
Step 7: S-Methyl-5-thio-D-ribulose 1-phosphate <=> 2,3-Diketo-5-methylthiopentyl-1-phosphate. S-Methyl-5-thio-D-ribulose 1-phosphate <=> 2,3-Diketo-5-methylthiopentyl-1-phosphate + H2O (R07392, EC 4.2.1.109). Catalysed by methylthioribulose-1-phosphate dehydratase: ABE41_008300.
Step 8: 2,3-Diketo-5-methylthiopentyl-1-phosphate <=> 2-Hydroxy-3-keto-5-methylthiopentenyl-1-phosphate (R07393, EC 5.3.2.5). Catalysed by 2,3-diketo-5-methylthiopentyl-1-phosphate enolase: ABE41_008290.
Step 9: 2-Hydroxy-3-keto-5-methylthiopentenyl-1-phosphate <=> 1,2-Dihydroxy-5-(methylthio)pent-1-en-3-one. 2-Hydroxy-3-keto-5-methylthiopentenyl-1-phosphate + H2O <=> 1,2-Dihydroxy-5-(methylthio)pent-1-en-3-one + Orthophosphate (R07394, EC 3.1.3.87). Catalysed by 2-hydroxy-3-keto-5-methylthiopentenyl-1-phosphate phosphatase: ABE41_008295.
Step 10: 1,2-Dihydroxy-5-(methylthio)pent-1-en-3-one <=> 4-Methylthio-2-oxobutanoic acid. 1,2-Dihydroxy-5-(methylthio)pent-1-en-3-one + Oxygen <=> 4-Methylthio-2-oxobutanoic acid + Formate (R07364, EC 1.13.11.54). Catalysed by 1,2-dihydroxy-3-keto-5-methylthiopentene dioxygenase: ABE41_008305.
Step 11: 4-Methylthio-2-oxobutanoic acid => L-Methionine. L-Glutamine + 4-Methylthio-2-oxobutanoic acid <=> 2-Oxoglutaramate + L-Methionine (R12507, EC 2.6.1.117). Catalysed by L-glutamine---4-(methylsulfanyl)-2-oxobutanoate aminotransferase: ABE41_008285.

[Glycolysis (Embden-Meyerhof pathway), glucose => pyruvate (module M00001, complete in this genome)]
Step 1: alpha-D-Glucose <=> alpha-D-Glucose 6-phosphate. ATP + alpha-D-Glucose <=> ADP + alpha-D-Glucose 6-phosphate (R01786, EC 2.7.1.2). Catalysed by glucokinase: ABE41_012800, ABE41_017475.
Step 2: alpha-D-Glucose 6-phosphate <=> D-Fructose 6-phosphate (R13199, EC 5.3.1.9). Catalysed by glucose-6-phosphate isomerase: ABE41_015330.
Step 3: D-Fructose 6-phosphate <=> D-Fructose 1,6-bisphosphate. ATP + D-Fructose 6-phosphate <=> ADP + D-Fructose 1,6-bisphosphate (R00756, EC 2.7.1.11). Catalysed by 6-phosphofructokinase 1: ABE41_014330.
Step 4: D-Fructose 1,6-bisphosphate <=> Glycerone phosphate + D-Glyceraldehyde 3-phosphate (R01068, EC 4.1.2.13). Catalysed by fructose-bisphosphate aldolase, class II: ABE41_017225, ABE41_019335.
Step 5: Glycerone phosphate <=> D-Glyceraldehyde 3-phosphate. D-Glyceraldehyde 3-phosphate <=> Glycerone phosphate (R01015, EC 5.3.1.1). Catalysed by triosephosphate isomerase (TIM): ABE41_016220.
Step 6: D-Glyceraldehyde 3-phosphate <=> 3-Phospho-D-glyceroyl phosphate. D-Glyceraldehyde 3-phosphate + Orthophosphate + NAD+ <=> 3-Phospho-D-glyceroyl phosphate + NADH + H+ (R01061, EC 1.2.1.12, 1.2.1.59). Catalysed by glyceraldehyde 3-phosphate dehydrogenase (phosphorylating): ABE41_016230; glyceraldehyde-3-phosphate dehydrogenase (NAD(P)+) (phosphorylating): ABE41_014255. Alternatively: D-Glyceraldehyde 3-phosphate + Orthophosphate + NADP+ <=> 3-Phospho-D-glyceroyl phosphate + NADPH + H+ (R01063, EC 1.2.1.59). Catalysed by glyceraldehyde-3-phosphate dehydrogenase (NAD(P)+) (phosphorylating): ABE41_014255.
Step 7: 3-Phospho-D-glyceroyl phosphate <=> 3-Phospho-D-glycerate. ATP + 3-Phospho-D-glycerate <=> ADP + 3-Phospho-D-glyceroyl phosphate (R01512, EC 2.7.2.3). Catalysed by phosphoglycerate kinase: ABE41_016225.
Step 8: 3-Phospho-D-glycerate <=> 2-Phospho-D-glycerate. 2-Phospho-D-glycerate <=> 3-Phospho-D-glycerate (R01518, EC 5.4.2.11, 5.4.2.12). Catalysed by 2,3-bisphosphoglycerate-dependent phosphoglycerate mutase: ABE41_004015, ABE41_007440; 2,3-bisphosphoglycerate-independent phosphoglycerate mutase: ABE41_016215; 2,3-bisphosphoglycerate-dependent phosphoglycerate mutase: ABE41_006135, ABE41_014075.
Step 9: 2-Phospho-D-glycerate <=> Phosphoenolpyruvate. 2-Phospho-D-glycerate <=> Phosphoenolpyruvate + H2O (R00658, EC 4.2.1.11). Catalysed by enolase 1/2/3: ABE41_016210.
Step 10: Phosphoenolpyruvate <=> Pyruvate. ATP + Pyruvate <=> ADP + Phosphoenolpyruvate (R00200, EC 2.7.1.40). Catalysed by pyruvate kinase: ABE41_014325.

[Catechol meta-cleavage, catechol => acetyl-CoA / 4-methylcatechol => propanoyl-CoA (module M00569, complete in this genome)]
Step 1: Catechol <=> 2-Hydroxymuconate semialdehyde. Catechol + Oxygen <=> 2-Hydroxymuconate semialdehyde (R00816, EC 1.13.11.2). Catalysed by catechol 2,3-dioxygenase: ABE41_016570.
Step 2: 2-Hydroxymuconate semialdehyde <=> 2-Hydroxymuconate. 2-Hydroxymuconate semialdehyde + NAD+ + H2O <=> 2-Hydroxymuconate + NADH + H+ (R02762, EC 1.2.1.85). Catalysed by aminomuconate-semialdehyde/2-hydroxymuconate-6-semialdehyde dehydrogenase: ABE41_004870.
Step 3: 2-Hydroxymuconate <=> gamma-Oxalocrotonate (R03966, EC 5.3.2.6). Catalysed by 4-oxalocrotonate tautomerase: ABE41_004895.
Step 4: gamma-Oxalocrotonate <=> 2-Hydroxy-2,4-pentadienoate. gamma-Oxalocrotonate <=> 2-Hydroxy-2,4-pentadienoate + CO2 (R02602, EC 4.1.1.77). Catalysed by 2-oxo-3-hexenedioate decarboxylase: ABE41_004890.
Step 5: 2-Hydroxy-2,4-pentadienoate <=> 4-Hydroxy-2-oxopentanoate. 2-Hydroxy-2,4-pentadienoate + H2O <=> 4-Hydroxy-2-oxopentanoate (R02601, EC 4.2.1.80). Catalysed by 2-keto-4-pentenoate hydratase: ABE41_004875.
Step 6: 4-Hydroxy-2-oxopentanoate <=> Pyruvate + Acetaldehyde. Acetaldehyde + Pyruvate <=> 4-Hydroxy-2-oxopentanoate (R00750, EC 4.1.3.39). Catalysed by 4-hydroxy 2-oxovalerate aldolase: ABE41_004885.
Step 7: Acetaldehyde <=> Acetyl-CoA. Acetaldehyde + CoA + NAD+ <=> Acetyl-CoA + NADH + H+ (R00228, EC 1.2.1.10). Catalysed by acetaldehyde dehydrogenase: ABE41_004880.
Step 8: New starting compound: 4-Methylcatechol <=> 2-Hydroxy-5-methyl-cis,cis-muconic semialdehyde. 4-Methylcatechol + Oxygen <=> 2-Hydroxy-5-methyl-cis,cis-muconic semialdehyde (R05295, EC 1.13.11.2). Catalysed by catechol 2,3-dioxygenase: ABE41_016570.
Step 9: 2-Hydroxy-5-methyl-cis,cis-muconic semialdehyde <=> 2-Hydroxy-5-methyl-cis,cis-muconate. 2-Hydroxy-5-methyl-cis,cis-muconic semialdehyde + NAD+ + H2O <=> 2-Hydroxy-5-methyl-cis,cis-muconate + NADH + H+ (R05353, EC 1.2.1.85). Catalysed by aminomuconate-semialdehyde/2-hydroxymuconate-6-semialdehyde dehydrogenase: ABE41_004870.
Step 10: 2-Hydroxy-5-methyl-cis,cis-muconate <=> 2-Oxo-5-methyl-cis-muconate (R05389, EC 5.3.2.6). Catalysed by 4-oxalocrotonate tautomerase: ABE41_004895.
Step 11: 2-Oxo-5-methyl-cis-muconate <=> 2-Hydroxy-cis-hex-2,4-dienoate. 2-Oxo-5-methyl-cis-muconate <=> 2-Hydroxy-cis-hex-2,4-dienoate + CO2 (R05374, EC 4.1.1.77). Catalysed by 2-oxo-3-hexenedioate decarboxylase: ABE41_004890.
Step 12: 2-Hydroxy-cis-hex-2,4-dienoate <=> 4-Hydroxy-2-oxohexanoic acid. Reaction R05864. No gene is listed for this step.
Step 13: 4-Hydroxy-2-oxohexanoic acid <=> Pyruvate + Propanal. Reaction R05298. No gene is listed for this step.
Step 14: Propanal <=> Propanoyl-CoA. Reaction R09097. No gene is listed for this step.

[Histidine biosynthesis, PRPP => histidine (module M00026, complete in this genome)]
Step 1: 5-Phospho-alpha-D-ribose 1-diphosphate <=> 1-(5-Phospho-D-ribosyl)-ATP. 1-(5-Phospho-D-ribosyl)-ATP + Diphosphate <=> ATP + 5-Phospho-alpha-D-ribose 1-diphosphate (R01071, EC 2.4.2.17). Catalysed by ATP phosphoribosyltransferase: ABE41_016340; ATP phosphoribosyltransferase regulatory subunit: ABE41_016345.
Step 2: 1-(5-Phospho-D-ribosyl)-ATP <=> Phosphoribosyl-AMP. 1-(5-Phospho-D-ribosyl)-ATP + H2O <=> Phosphoribosyl-AMP + Diphosphate (R04035, EC 3.6.1.31). Catalysed by phosphoribosyl-AMP cyclohydrolase / phosphoribosyl-ATP pyrophosphohydrolase: ABE41_016310.
Step 3: Phosphoribosyl-AMP <=> 5-(5-Phospho-D-ribosylaminoformimino)-1-(5-phosphoribosyl)-imidazole-4-carboxamide. Phosphoribosyl-AMP + H2O <=> 5-(5-Phospho-D-ribosylaminoformimino)-1-(5-phosphoribosyl)-imidazole-4-carboxamide (R04037, EC 3.5.4.19). Catalysed by phosphoribosyl-AMP cyclohydrolase / phosphoribosyl-ATP pyrophosphohydrolase: ABE41_016310.
Step 4: 5-(5-Phospho-D-ribosylaminoformimino)-1-(5-phosphoribosyl)-imidazole-4-carboxamide <=> N-(5'-Phospho-D-1'-ribulosylformimino)-5-amino-1-(5''-phospho-D-ribosyl)-4-imidazolecarboxamide (R04640, EC 5.3.1.16). Catalysed by phosphoribosylformimino-5-aminoimidazole carboxamide ribotide isomerase: ABE41_016320.
Step 5: N-(5'-Phospho-D-1'-ribulosylformimino)-5-amino-1-(5''-phospho-D-ribosyl)-4-imidazolecarboxamide <=> D-erythro-1-(Imidazol-4-yl)glycerol 3-phosphate. N-(5'-Phospho-D-1'-ribulosylformimino)-5-amino-1-(5''-phospho-D-ribosyl)-4-imidazolecarboxamide + L-Glutamine <=> D-erythro-1-(Imidazol-4-yl)glycerol 3-phosphate + 1-(5'-Phosphoribosyl)-5-amino-4-imidazolecarboxamide + L-Glutamate (R04558, EC 4.3.2.10). Catalysed by imidazole glycerol-phosphate synthase subunit HisF: ABE41_016315; imidazole glycerol-phosphate synthase subunit HisH: ABE41_016325.
Step 6: D-erythro-1-(Imidazol-4-yl)glycerol 3-phosphate <=> 3-(Imidazol-4-yl)-2-oxopropyl phosphate. D-erythro-1-(Imidazol-4-yl)glycerol 3-phosphate <=> 3-(Imidazol-4-yl)-2-oxopropyl phosphate + H2O (R03457, EC 4.2.1.19). Catalysed by imidazoleglycerol-phosphate dehydratase: ABE41_016330.
Step 7: 3-(Imidazol-4-yl)-2-oxopropyl phosphate <=> L-Histidinol phosphate. L-Histidinol phosphate + 2-Oxoglutarate <=> 3-(Imidazol-4-yl)-2-oxopropyl phosphate + L-Glutamate (R03243, EC 2.6.1.9). Catalysed by histidinol-phosphate aminotransferase: ABE41_011795.
Step 8: L-Histidinol phosphate <=> L-Histidinol. L-Histidinol phosphate + H2O <=> L-Histidinol + Orthophosphate (R03013, EC 3.1.3.15). Catalysed by histidinol-phosphatase (PHP family): ABE41_012030, ABE41_014500.
Step 9: L-Histidinol <=> L-Histidinal. L-Histidinol + NAD+ <=> L-Histidinal + NADH + H+ (R03012, EC 1.1.1.23). Catalysed by histidinol dehydrogenase: ABE41_016335.
Step 10: L-Histidinal <=> L-Histidine. L-Histidinal + H2O + NAD+ <=> L-Histidine + NADH + H+ (R01163, EC 1.1.1.23). Catalysed by histidinol dehydrogenase: ABE41_016335.

[Lysine biosynthesis, acetyl-DAP pathway, aspartate => lysine (module M00525, complete in this genome)]
Step 1: L-Aspartate <=> 4-Phospho-L-aspartate. ATP + L-Aspartate <=> ADP + 4-Phospho-L-aspartate (R00480, EC 2.7.2.4). Catalysed by aspartate kinase: ABE41_009985, ABE41_014060.
Step 2: 4-Phospho-L-aspartate <=> L-Aspartate 4-semialdehyde. L-Aspartate 4-semialdehyde + Orthophosphate + NADP+ <=> 4-Phospho-L-aspartate + NADPH + H+ (R02291, EC 1.2.1.11). Catalysed by aspartate-semialdehyde dehydrogenase: ABE41_009980.
Step 3: L-Aspartate 4-semialdehyde <=> (2S,4S)-4-Hydroxy-2,3,4,5-tetrahydrodipicolinate. L-Aspartate 4-semialdehyde + Pyruvate <=> (2S,4S)-4-Hydroxy-2,3,4,5-tetrahydrodipicolinate + H2O (R10147, EC 4.3.3.7). Catalysed by 4-hydroxy-tetrahydrodipicolinate synthase: ABE41_008060, ABE41_009990.
Step 4: (2S,4S)-4-Hydroxy-2,3,4,5-tetrahydrodipicolinate <=> 2,3,4,5-Tetrahydrodipicolinate. 2,3,4,5-Tetrahydrodipicolinate + NAD+ + H2O <=> (2S,4S)-4-Hydroxy-2,3,4,5-tetrahydrodipicolinate + NADH + H+ (R04198, EC 1.17.1.8). Catalysed by 4-hydroxy-tetrahydrodipicolinate reductase: ABE41_011730. Alternatively: 2,3,4,5-Tetrahydrodipicolinate + NADP+ + H2O <=> (2S,4S)-4-Hydroxy-2,3,4,5-tetrahydrodipicolinate + NADPH + H+ (R04199, EC 1.17.1.8). Catalysed by 4-hydroxy-tetrahydrodipicolinate reductase: ABE41_011730.
Step 5: 2,3,4,5-Tetrahydrodipicolinate <=> N-Acetyl-L-2-amino-6-oxopimelate. 2,3,4,5-Tetrahydrodipicolinate + Acetyl-CoA + H2O <=> N-Acetyl-L-2-amino-6-oxopimelate + CoA (R04364, EC 2.3.1.89). Catalysed by tetrahydrodipicolinate N-acetyltransferase: ABE41_008835.
Step 6: N-Acetyl-L-2-amino-6-oxopimelate <=> N6-Acetyl-LL-2,6-diaminoheptanedioate. N6-Acetyl-LL-2,6-diaminoheptanedioate + 2-Oxoglutarate <=> N-Acetyl-L-2-amino-6-oxopimelate + L-Glutamate (R04467, EC 2.6.1.-). Catalysed by aminotransferase: ABE41_010620.
Step 7: N6-Acetyl-LL-2,6-diaminoheptanedioate <=> LL-2,6-Diaminoheptanedioate. N6-Acetyl-LL-2,6-diaminoheptanedioate + H2O <=> Acetate + LL-2,6-Diaminoheptanedioate (R02733, EC 3.5.1.47). Catalysed by N-acetyldiaminopimelate deacetylase: ABE41_008840.
Step 8: LL-2,6-Diaminoheptanedioate <=> meso-2,6-Diaminoheptanedioate (R02735, EC 5.1.1.7). Catalysed by diaminopimelate epimerase: ABE41_015475.
Step 9: meso-2,6-Diaminoheptanedioate <=> L-Lysine. meso-2,6-Diaminoheptanedioate <=> L-Lysine + CO2 (R00451, EC 4.1.1.20). Catalysed by diaminopimelate decarboxylase: ABE41_012130.

[Riboflavin biosynthesis, plants and bacteria, GTP => riboflavin/FMN/FAD (module M00125, complete in this genome)]
Step 1: GTP <=> 2,5-Diamino-6-(5-phospho-D-ribosylamino)pyrimidin-4(3H)-one. GTP + 4 H2O <=> Formate + 2,5-Diamino-6-(5-phospho-D-ribosylamino)pyrimidin-4(3H)-one + 2 Orthophosphate (R00425, EC 3.5.4.25). Catalysed by GTP cyclohydrolase II: ABE41_003310; 3,4-dihydroxy 2-butanone 4-phosphate synthase / GTP cyclohydrolase II: ABE41_003435.
Step 2: 2,5-Diamino-6-(5-phospho-D-ribosylamino)pyrimidin-4(3H)-one <=> 5-Amino-6-(5'-phosphoribosylamino)uracil. 2,5-Diamino-6-(5-phospho-D-ribosylamino)pyrimidin-4(3H)-one + H2O <=> 5-Amino-6-(5'-phosphoribosylamino)uracil + Ammonia (R03459, EC 3.5.4.26). Catalysed by diaminohydroxyphosphoribosylaminopyrimidine deaminase / 5-amino-6-(5-phosphoribosylamino)uracil reductase: ABE41_003305.
Step 3: 5-Amino-6-(5'-phosphoribosylamino)uracil <=> 5-Amino-6-(5'-phospho-D-ribitylamino)uracil. 5-Amino-6-(5'-phospho-D-ribitylamino)uracil + NADP+ <=> 5-Amino-6-(5'-phosphoribosylamino)uracil + NADPH + H+ (R03458, EC 1.1.1.193). Catalysed by diaminohydroxyphosphoribosylaminopyrimidine deaminase / 5-amino-6-(5-phosphoribosylamino)uracil reductase: ABE41_003305.
Step 4: 5-Amino-6-(5'-phospho-D-ribitylamino)uracil <=> 5-Amino-6-(1-D-ribitylamino)uracil. 5-Amino-6-(5'-phospho-D-ribitylamino)uracil + H2O <=> 5-Amino-6-(1-D-ribitylamino)uracil + Orthophosphate (R07280, EC 3.1.3.104). Catalysed by 5-amino-6-(5-phospho-D-ribitylamino)uracil phosphatase: ABE41_008405.
Step 5: New starting compound: D-Ribulose 5-phosphate <=> L-3,4-Dihydroxybutan-2-one 4-phosphate. D-Ribulose 5-phosphate <=> L-3,4-Dihydroxybutan-2-one 4-phosphate + Formate (R07281, EC 4.1.99.12). Catalysed by 3,4-dihydroxy 2-butanone 4-phosphate synthase / GTP cyclohydrolase II: ABE41_003435.
Step 6: 5-Amino-6-(1-D-ribitylamino)uracil + L-3,4-Dihydroxybutan-2-one 4-phosphate <=> 6,7-Dimethyl-8-(D-ribityl)lumazine. 5-Amino-6-(1-D-ribitylamino)uracil + L-3,4-Dihydroxybutan-2-one 4-phosphate <=> 6,7-Dimethyl-8-(D-ribityl)lumazine + 2 H2O + Orthophosphate (R04457, EC 2.5.1.78). Catalysed by 6,7-dimethyl-8-ribityllumazine synthase: ABE41_003440.
Step 7: 6,7-Dimethyl-8-(D-ribityl)lumazine <=> Riboflavin. 2 6,7-Dimethyl-8-(D-ribityl)lumazine <=> Riboflavin + 5-Amino-6-(1-D-ribitylamino)uracil (R00066, EC 2.5.1.9). Catalysed by riboflavin synthase: ABE41_003430.
Step 8: Riboflavin <=> FMN. ATP + Riboflavin <=> ADP + FMN (R00549, EC 2.7.1.26). Catalysed by riboflavin kinase / FMN adenylyltransferase: ABE41_002800, ABE41_009945.
Step 9: FMN <=> FAD. ATP + FMN <=> Diphosphate + FAD (R00161, EC 2.7.7.2). Catalysed by riboflavin kinase / FMN adenylyltransferase: ABE41_002800, ABE41_009945.

[Gluconeogenesis, oxaloacetate => fructose-6P (module M00003, complete in this genome)]
Step 1: Oxaloacetate <=> Phosphoenolpyruvate. ATP + Oxaloacetate <=> ADP + Phosphoenolpyruvate + CO2 (R00341, EC 4.1.1.49). Catalysed by phosphoenolpyruvate carboxykinase (ATP): ABE41_014870.
Step 2: Phosphoenolpyruvate <=> 2-Phospho-D-glycerate. Reaction R00658 (ABE41_016210), as in step 9 of module M00001.
Step 3: 2-Phospho-D-glycerate <=> 3-Phospho-D-glycerate. Reaction R01518 (ABE41_004015, ABE41_007440, ABE41_016215, ABE41_006135, ABE41_014075), as in step 8 of module M00001.
Step 4: 3-Phospho-D-glycerate <=> 3-Phospho-D-glyceroyl phosphate. Reaction R01512 (ABE41_016225), as in step 7 of module M00001.
Step 5: 3-Phospho-D-glyceroyl phosphate <=> D-Glyceraldehyde 3-phosphate. Reaction R01061 (ABE41_016230, ABE41_014255), as in step 6 of module M00001. Alternatively: Reaction R01063 (ABE41_014255), as in step 6 of module M00001.
Step 6: D-Glyceraldehyde 3-phosphate <=> Glycerone phosphate. Reaction R01015 (ABE41_016220), as in step 5 of module M00001.
Step 7: Glycerone phosphate + D-Glyceraldehyde 3-phosphate <=> D-Fructose 1,6-bisphosphate. Reaction R01068 (ABE41_017225, ABE41_019335), as in step 4 of module M00001.
Step 8: D-Fructose 1,6-bisphosphate <=> D-Fructose 6-phosphate. D-Fructose 1,6-bisphosphate + H2O <=> D-Fructose 6-phosphate + Orthophosphate (R00762, EC 3.1.3.11). Catalysed by fructose-1,6-bisphosphatase II: ABE41_019320.

[C5 isoprenoid biosynthesis, non-mevalonate pathway (module M00096, complete in this genome)]
Step 1: D-Glyceraldehyde 3-phosphate + Pyruvate <=> 1-Deoxy-D-xylulose 5-phosphate. Pyruvate + D-Glyceraldehyde 3-phosphate <=> 1-Deoxy-D-xylulose 5-phosphate + CO2 (R05636, EC 2.2.1.7). Catalysed by 1-deoxy-D-xylulose-5-phosphate synthase: ABE41_012520.
Step 2: 1-Deoxy-D-xylulose 5-phosphate <=> 2-C-Methyl-D-erythritol 4-phosphate. 2-C-Methyl-D-erythritol 4-phosphate + NADP+ <=> 1-Deoxy-D-xylulose 5-phosphate + NADPH + H+ (R05688, EC 1.1.1.267). Catalysed by 1-deoxy-D-xylulose-5-phosphate reductoisomerase: ABE41_009880.
Step 3: 2-C-Methyl-D-erythritol 4-phosphate <=> 4-(Cytidine 5'-diphospho)-2-C-methyl-D-erythritol. 2-C-Methyl-D-erythritol 4-phosphate + CTP <=> 4-(Cytidine 5'-diphospho)-2-C-methyl-D-erythritol + Diphosphate (R05633, EC 2.7.7.60). Catalysed by 2-C-methyl-D-erythritol 4-phosphate cytidylyltransferase: ABE41_000500.
Step 4: 4-(Cytidine 5'-diphospho)-2-C-methyl-D-erythritol <=> 2-Phospho-4-(cytidine 5'-diphospho)-2-C-methyl-D-erythritol. 4-(Cytidine 5'-diphospho)-2-C-methyl-D-erythritol + ATP <=> 2-Phospho-4-(cytidine 5'-diphospho)-2-C-methyl-D-erythritol + ADP (R05634, EC 2.7.1.148). Catalysed by 4-diphosphocytidyl-2-C-methyl-D-erythritol kinase: ABE41_000235.
Step 5: 2-Phospho-4-(cytidine 5'-diphospho)-2-C-methyl-D-erythritol <=> 2-C-Methyl-D-erythritol 2,4-cyclodiphosphate. 2-Phospho-4-(cytidine 5'-diphospho)-2-C-methyl-D-erythritol <=> 2-C-Methyl-D-erythritol 2,4-cyclodiphosphate + CMP (R05637, EC 4.6.1.12). Catalysed by 2-C-methyl-D-erythritol 2,4-cyclodiphosphate synthase: ABE41_000505.
Step 6: 2-C-Methyl-D-erythritol 2,4-cyclodiphosphate <=> 1-Hydroxy-2-methyl-2-butenyl 4-diphosphate. 2-C-Methyl-D-erythritol 2,4-cyclodiphosphate + 2 Reduced ferredoxin <=> 1-Hydroxy-2-methyl-2-butenyl 4-diphosphate + H2O + 2 Oxidized ferredoxin (R08689, EC 1.17.7.1). Catalysed by (E)-4-hydroxy-3-methylbut-2-enyl-diphosphate synthase: ABE41_012985. Alternatively: 1-Hydroxy-2-methyl-2-butenyl 4-diphosphate + H2O + Oxidized flavodoxin <=> 2-C-Methyl-D-erythritol 2,4-cyclodiphosphate + Reduced flavodoxin (R10859, EC 1.17.7.3). Catalysed by (E)-4-hydroxy-3-methylbut-2-enyl-diphosphate synthase: ABE41_012985.
Step 7: 1-Hydroxy-2-methyl-2-butenyl 4-diphosphate <=> Isopentenyl diphosphate. 1-Hydroxy-2-methyl-2-butenyl 4-diphosphate + 2 Reduced ferredoxin + 2 H+ <=> Isopentenyl diphosphate + 2 Oxidized ferredoxin + H2O (R05884, EC 1.17.7.4). Catalysed by 4-hydroxy-3-methylbut-2-en-1-yl diphosphate reductase: ABE41_013060.
Step 8: Isopentenyl diphosphate <=> Dimethylallyl diphosphate (R01123, EC 5.3.3.2). Catalysed by isopentenyl-diphosphate Delta-isomerase: ABE41_002030.

[Heme biosynthesis, bacteria, glutamyl-tRNA => coproporphyrin III => heme (module M00926, complete in this genome)]
Step 1: L-Glutamyl-tRNA(Glu) <=> (S)-4-Amino-5-oxopentanoate. L-Glutamyl-tRNA(Glu) + NADPH + H+ <=> (S)-4-Amino-5-oxopentanoate + tRNA(Glu) + NADP+ (R04109, EC 1.2.1.70). Catalysed by glutamyl-tRNA reductase: ABE41_013885.
Step 2: (S)-4-Amino-5-oxopentanoate <=> 5-Aminolevulinate. 5-Aminolevulinate <=> (S)-4-Amino-5-oxopentanoate (R02272, EC 5.4.3.8). Catalysed by glutamate-1-semialdehyde 2,1-aminomutase: ABE41_002540, ABE41_013860.
Step 3: 5-Aminolevulinate <=> Porphobilinogen. 2 5-Aminolevulinate <=> Porphobilinogen + 2 H2O (R00036, EC 4.2.1.24). Catalysed by porphobilinogen synthase: ABE41_013865.
Step 4: Porphobilinogen <=> Hydroxymethylbilane. 4 Porphobilinogen + H2O <=> Hydroxymethylbilane + 4 Ammonia (R00084, EC 2.5.1.61). Catalysed by hydroxymethylbilane synthase: ABE41_013875.
Step 5: Hydroxymethylbilane <=> Uroporphyrinogen III. Hydroxymethylbilane <=> Uroporphyrinogen III + H2O (R03165, EC 4.2.1.75). Catalysed by uroporphyrinogen-III synthase: ABE41_013870.
Step 6: Uroporphyrinogen III <=> Coproporphyrinogen III. Uroporphyrinogen III <=> Coproporphyrinogen III + 4 CO2 (R03197, EC 4.1.1.37). Catalysed by uroporphyrinogen decarboxylase: ABE41_003735.
Step 7: Coproporphyrinogen III <=> Coproporphyrin III. Coproporphyrinogen III + 3 Oxygen <=> Coproporphyrin III + 3 Hydrogen peroxide (R04178, EC 1.3.3.15). Catalysed by protoporphyrinogen/coproporphyrinogen III oxidase: ABE41_003745.
Step 8: Coproporphyrin III <=> Fe-coproporphyrin III. Fe-coproporphyrin III + 2 H+ <=> Coproporphyrin III + Fe2+ (R11329, EC 4.99.1.9). Catalysed by protoporphyrin/coproporphyrin ferrochelatase: ABE41_003740.
Step 9: Fe-coproporphyrin III <=> Heme. Fe-coproporphyrin III + 2 Hydrogen peroxide <=> Heme + 2 CO2 + 4 H2O (R11522, EC 1.3.98.5). Catalysed by hydrogen peroxide-dependent heme synthase: ABE41_019595.

[Deoxyribonucleotide biosynthesis, ADP/GDP/CDP/UDP => dATP/dGTP/dCTP/dUTP (module M00053, complete in this genome)]
Step 1: ADP <=> dADP. dADP + Thioredoxin disulfide + H2O <=> Thioredoxin + ADP (R02017, EC 1.17.4.1). Catalysed by ribonucleoside-diphosphate reductase alpha chain: ABE41_013285; ribonucleoside-diphosphate reductase beta chain: ABE41_013280.
Step 2: dADP <=> dATP. ATP + dADP <=> ADP + dATP (R01137, EC 2.7.4.6). Catalysed by nucleoside-diphosphate kinase: ABE41_011830.
Step 3: New starting compound: GDP <=> dGDP. dGDP + Thioredoxin disulfide + H2O <=> GDP + Thioredoxin (R02019, EC 1.17.4.1). Catalysed by ribonucleoside-diphosphate reductase alpha chain: ABE41_013285; ribonucleoside-diphosphate reductase beta chain: ABE41_013280.
Step 4: dGDP <=> dGTP. ATP + dGDP <=> ADP + dGTP (R01857, EC 2.7.4.6). Catalysed by nucleoside-diphosphate kinase: ABE41_011830.
Step 5: New starting compound: CDP <=> dCDP. dCDP + Thioredoxin disulfide + H2O <=> Thioredoxin + CDP (R02024, EC 1.17.4.1). Catalysed by ribonucleoside-diphosphate reductase alpha chain: ABE41_013285; ribonucleoside-diphosphate reductase beta chain: ABE41_013280.
Step 6: dCDP <=> dCTP. ATP + dCDP <=> ADP + dCTP (R02326, EC 2.7.4.6). Catalysed by nucleoside-diphosphate kinase: ABE41_011830.
Step 7: New starting compound: UDP <=> dUDP. dUDP + Thioredoxin disulfide + H2O <=> Thioredoxin + UDP (R02018, EC 1.17.4.1). Catalysed by ribonucleoside-diphosphate reductase alpha chain: ABE41_013285; ribonucleoside-diphosphate reductase beta chain: ABE41_013280.
Step 8: dUDP <=> dUTP. ATP + dUDP <=> ADP + dUTP (R02331, EC 2.7.4.6). Catalysed by nucleoside-diphosphate kinase: ABE41_011830.

[Siroheme biosynthesis, glutamyl-tRNA => siroheme (module M00846, complete in this genome)]
Step 1: L-Glutamyl-tRNA(Glu) <=> (S)-4-Amino-5-oxopentanoate. Reaction R04109 (ABE41_013885), as in step 1 of module M00926.
Step 2: (S)-4-Amino-5-oxopentanoate <=> 5-Aminolevulinate. Reaction R02272 (ABE41_002540, ABE41_013860), as in step 2 of module M00926.
Step 3: 5-Aminolevulinate <=> Porphobilinogen. Reaction R00036 (ABE41_013865), as in step 3 of module M00926.
Step 4: Porphobilinogen <=> Hydroxymethylbilane. Reaction R00084 (ABE41_013875), as in step 4 of module M00926.
Step 5: Hydroxymethylbilane <=> Uroporphyrinogen III. Reaction R03165 (ABE41_013870), as in step 5 of module M00926.
Step 6: Uroporphyrinogen III <=> Precorrin 2. 2 S-Adenosyl-L-methionine + Uroporphyrinogen III <=> 2 S-Adenosyl-L-homocysteine + Precorrin 2 (R03194, EC 2.1.1.107). Catalysed by uroporphyrin-III C-methyltransferase: ABE41_011370.
Step 7: Precorrin 2 <=> Sirohydrochlorin. Precorrin 2 + NAD+ <=> Sirohydrochlorin + NADH + H+ (R03947, EC 1.3.1.76). Catalysed by precorrin-2 dehydrogenase: ABE41_011360.
Step 8: Sirohydrochlorin <=> Siroheme. Siroheme + 2 H+ <=> Fe2+ + Sirohydrochlorin (R02864, EC 4.99.1.4). Catalysed by sirohydrochlorin ferrochelatase: ABE41_011365.

[PreQ1 biosynthesis, GTP => 7-Aminomethyl-7-deazaguanine (module M00988, complete in this genome)]
Step 1: GTP <=> Formamidopyrimidine nucleoside triphosphate. Reaction R00428 (ABE41_011870), as in step 1 of module M00126.
Step 2: Formamidopyrimidine nucleoside triphosphate <=> 2,5-Diaminopyrimidine nucleoside triphosphate. Reaction R05046 (ABE41_011870), as in step 2 of module M00126.
Step 3: 2,5-Diaminopyrimidine nucleoside triphosphate <=> 2,5-Diamino-6-(5'-triphosphoryl-3',4'-trihydroxy-2'-oxopentyl)-amino-4-oxopyrimidine. Reaction R05048 (ABE41_011870), as in step 3 of module M00126.
Step 4: 2,5-Diamino-6-(5'-triphosphoryl-3',4'-trihydroxy-2'-oxopentyl)-amino-4-oxopyrimidine <=> 7,8-Dihydroneopterin 3'-triphosphate. Reaction R04639 (ABE41_011870), as in step 4 of module M00126.
Step 5: 7,8-Dihydroneopterin 3'-triphosphate <=> 6-Carboxy-5,6,7,8-tetrahydropterin. 7,8-Dihydroneopterin 3'-triphosphate + H2O <=> 6-Carboxy-5,6,7,8-tetrahydropterin + Acetaldehyde + Triphosphate (R09959, EC 4.1.2.50). Catalysed by 6-pyruvoyltetrahydropterin/6-carboxytetrahydropterin synthase: ABE41_014665.
Step 6: 6-Carboxy-5,6,7,8-tetrahydropterin <=> 7-Carboxy-7-carbaguanine. 6-Carboxy-5,6,7,8-tetrahydropterin <=> 7-Carboxy-7-carbaguanine + Ammonia (R10002, EC 4.3.99.3). Catalysed by 7-carboxy-7-deazaguanine synthase: ABE41_014660.
Step 7: 7-Carboxy-7-carbaguanine <=> 7-Cyano-7-carbaguanine. 2 ATP + Ammonia + 7-Carboxy-7-carbaguanine <=> 2 AMP + 2 Diphosphate + 7-Cyano-7-carbaguanine (R09978, EC 6.3.4.20). Catalysed by 7-cyano-7-deazaguanine synthase: ABE41_014655.
Step 8: 7-Cyano-7-carbaguanine <=> 7-Aminomethyl-7-carbaguanine. 7-Aminomethyl-7-carbaguanine + 2 NADP+ <=> 7-Cyano-7-carbaguanine + 2 NADPH + 2 H+ (R07605, EC 1.7.1.13). Catalysed by 7-cyano-7-deazaguanine reductase: ABE41_014620.

[Shikimate pathway, phosphoenolpyruvate + erythrose-4P => chorismate (module M00022, complete in this genome)]
Step 1: Phosphoenolpyruvate + D-Erythrose 4-phosphate <=> 2-Dehydro-3-deoxy-D-arabino-heptonate 7-phosphate. Phosphoenolpyruvate + D-Erythrose 4-phosphate + H2O <=> 2-Dehydro-3-deoxy-D-arabino-heptonate 7-phosphate + Orthophosphate (R01826, EC 2.5.1.54). Catalysed by 3-deoxy-7-phosphoheptulonate synthase / chorismate mutase: ABE41_010980, ABE41_014570.
Step 2: 2-Dehydro-3-deoxy-D-arabino-heptonate 7-phosphate <=> 3-Dehydroquinate. 2-Dehydro-3-deoxy-D-arabino-heptonate 7-phosphate <=> 3-Dehydroquinate + Orthophosphate (R03083, EC 4.2.3.4). Catalysed by 3-dehydroquinate synthase: ABE41_010990.
Step 3: 3-Dehydroquinate <=> 3-Dehydroshikimate. 3-Dehydroquinate <=> 3-Dehydroshikimate + H2O (R03084, EC 4.2.1.10). Catalysed by 3-dehydroquinate dehydratase II: ABE41_012625.
